Fatty acid synthesis in Clostridium butyricum E4 str. BoNT E BL5262
Subsystem of Clostridium butyricum E4 str. BoNT E BL5262 (cgj-tang/MAMBO_MCMC_run), a genome-scale metabolic model of Clostridium butyricum E4 str. BoNT E BL5262. It holds 74 reactions and 9 genes.
The model file names no subsystems; reactions are grouped by the subsystem or pathway that their identifiers have in BiGG, VMH, KEGG or MetaCyc, so a group may be only a fragment of its pathway.

1. 10-methyl-undecanoyl-ACPmalonyl-[acyl-carrier-protein] C-acyltransferase (decarboxylating), EC 2.3.1.41
   10-methyl-undecanoyl-ACP + H+ + Malonyl-[acyl-carrier protein] -> 12-methyl-3-oxo-tridecanoyl-ACP + acyl carrier protein + CO2  (cytosol)
   Genes: g.2662.peg.2378 [g10] and g.2662.peg.2775 [g11]

2. 12-methyl-3-oxo-tridecanoyl-ACPNADP+ oxidoreductase, EC 1.1.1.100
   12-methyl-3-oxo-tridecanoyl-ACP + H+ + NADPH <-> 12-methyl-3-hydroxy-tridecanoyl-ACP + NADP+  (cytosol)
   Genes: g.2662.peg.644 [g6] or g.2662.peg.1977 [g7] or g.2662.peg.2779 [g8] or g.2662.peg.2904 [g9]

3. 12-methyl-3-hydroxy-tridecanoyl-ACP hydro-lyase, EC 4.2.1.59
   12-methyl-3-hydroxy-tridecanoyl-ACP -> 12-methyl-trans-tridec-2-enoyl-ACP + H2O  (cytosol)
   Genes: g.2662.peg.2053 [g4]

4. 12-methyl-tridecanoyl-ACPmalonyl-[acyl-carrier-protein] C-acyltransferase (decarboxylating), EC 2.3.1.41
   12-methyl-tridecanoyl-ACP + H+ + Malonyl-[acyl-carrier protein] -> 14-methyl-3-oxo-pentadecanoyl-ACP + acyl carrier protein + CO2  (cytosol)
   Genes: g.2662.peg.2378 [g10] and g.2662.peg.2775 [g11]

5. 14-methyl-3-oxo-pentadecanoyl-ACPNADP+ oxidoreductase, EC 1.1.1.100
   14-methyl-3-oxo-pentadecanoyl-ACP + H+ + NADPH <-> 14-methyl-3-hydroxy-pentadecanoyl-ACP + NADP+  (cytosol)
   Genes: g.2662.peg.644 [g6] or g.2662.peg.1977 [g7] or g.2662.peg.2779 [g8] or g.2662.peg.2904 [g9]

6. 14-methyl-3-hydroxy-pentadecanoyl-ACP hydro-lyase, EC 4.2.1.59
   14-methyl-3-hydroxy-pentadecanoyl-ACP -> 14-methyl-trans-pentadec-2-enoyl-ACP + H2O  (cytosol)
   Genes: g.2662.peg.2053 [g4]

7. 2-methylpropionyl-ACPmalonyl-[acyl-carrier-protein] C-acyltransferase (decarboxylating), EC 2.3.1.41
   2-methylpropionyl-ACP,isobutyryl-ACP + H+ + Malonyl-[acyl-carrier protein] -> 4-methyl-3-oxo-pentanoyl-ACP + acyl carrier protein + CO2  (cytosol)
   Genes: g.2662.peg.2378 [g10] and g.2662.peg.2775 [g11]

8. 4-methyl-3-oxo-pentanoyl-ACPNADP+ oxidoreductase, EC 1.1.1.100
   4-methyl-3-oxo-pentanoyl-ACP + H+ + NADPH <-> 4-methyl-3-hydroxy-pentanoyl-ACP + NADP+  (cytosol)
   Genes: g.2662.peg.644 [g6] or g.2662.peg.1977 [g7] or g.2662.peg.2779 [g8] or g.2662.peg.2904 [g9]

9. 4-methyl-3-hydroxy-pentanoyl-ACP hydro-lyase, EC 4.2.1.59
   4-methyl-3-hydroxy-pentanoyl-ACP -> 4-methyl-trans-pent-2-enoyl-ACP + H2O  (cytosol)
   Genes: g.2662.peg.2053 [g4]

10. 3-methylbutanoyl-ACPmalonyl-[acyl-carrier-protein] C-acyltransferase (decarboxylating), EC 2.3.1.41
   3-methylbutanoyl-ACP,isovaleryl-ACP + H+ + Malonyl-[acyl-carrier protein] -> 5-methyl-3-oxo-hexanoyl-ACP + acyl carrier protein + CO2  (cytosol)
   Genes: g.2662.peg.2378 [g10] and g.2662.peg.2775 [g11]

11. 5-methyl-3-oxo-hexanoyl-ACPNADP+ oxidoreductase, EC 1.1.1.100
   5-methyl-3-oxo-hexanoyl-ACP + H+ + NADPH <-> 5-methyl-3-hydroxy-hexanoyl-ACP + NADP+  (cytosol)
   Genes: g.2662.peg.644 [g6] or g.2662.peg.1977 [g7] or g.2662.peg.2779 [g8] or g.2662.peg.2904 [g9]

12. 5-methyl-3-hydroxy-hexanoyl-ACP hydro-lyase, EC 4.2.1.59
   5-methyl-3-hydroxy-hexanoyl-ACP -> 5-methyl-trans-hex-2-enoyl-ACP + H2O  (cytosol)
   Genes: g.2662.peg.2053 [g4]

13. 5-methyl-trans-hex-2-enoyl-ACPNAD+ oxidoreductase (A-specific), EC 1.3.1.9
   5-methyl-trans-hex-2-enoyl-ACP + H+ + NADH -> 5-methyl-hexanoyl-ACP + NAD+  (cytosol)

14. 5-methyl-hexanoyl-ACPmalonyl-[acyl-carrier-protein] C-acyltransferase (decarboxylating), EC 2.3.1.41
   5-methyl-hexanoyl-ACP + H+ + Malonyl-[acyl-carrier protein] -> 7-methyl-3-oxo-octanoyl-ACP + acyl carrier protein + CO2  (cytosol)
   Genes: g.2662.peg.2378 [g10] and g.2662.peg.2775 [g11]

15. 7-methyl-3-oxo-octanoyl-ACPNADP+ oxidoreductase, EC 1.1.1.100
   7-methyl-3-oxo-octanoyl-ACP + H+ + NADPH <-> 7-methyl-3-hydroxy-octanoyl-ACP + NADP+  (cytosol)
   Genes: g.2662.peg.644 [g6] or g.2662.peg.1977 [g7] or g.2662.peg.2779 [g8] or g.2662.peg.2904 [g9]

16. 7-methyl-3-hydroxy-octanoyl-ACP hydro-lyase, EC 4.2.1.59
   7-methyl-3-hydroxy-octanoyl-ACP -> 7-methyl-trans-oct-2-enoyl-ACP + H2O  (cytosol)
   Genes: g.2662.peg.2053 [g4]

17. 7mtoct2eACP[c][e]:nad[c]P+ oxidoreductase (A-specific), EC 1.3.1.10
   7-methyl-trans-oct-2-enoyl-ACP + H+ + NADPH -> 7-methyl-octanoyl-ACP + NADP+  (cytosol)

18. 7-methyl-octanoyl-ACPmalonyl-[acyl-carrier-protein] C-acyltransferase (decarboxylating), EC 2.3.1.41
   7-methyl-octanoyl-ACP + H+ + Malonyl-[acyl-carrier protein] -> 9-methyl-3-oxo-decanoyl-ACP + acyl carrier protein + CO2  (cytosol)
   Genes: g.2662.peg.2378 [g10] and g.2662.peg.2775 [g11]

19. 9-methyl-3-oxo-decanoyl-ACPNADP+ oxidoreductase, EC 1.1.1.100
   9-methyl-3-oxo-decanoyl-ACP + H+ + NADPH <-> 9-methyl-3-hydroxy-decanoyl-ACP + NADP+  (cytosol)
   Genes: g.2662.peg.644 [g6] or g.2662.peg.1977 [g7] or g.2662.peg.2779 [g8] or g.2662.peg.2904 [g9]

20. 9-methyl-3-hydroxy-decanoyl-ACP hydro-lyase, EC 4.2.1.59
   9-methyl-3-hydroxy-decanoyl-ACP -> 9-methyl-trans-dec-2-enoyl-ACP + H2O  (cytosol)
   Genes: g.2662.peg.2053 [g4]

21. 9-methyl-trans-dec-2-enoyl-ACPNAD+ oxidoreductase (A-specific), EC 1.3.1.9
   9-methyl-trans-dec-2-enoyl-ACP + H+ + NADH -> 9-methyl-decanoyl-ACP + NAD+  (cytosol)

22. 9-methyl-decanoyl-ACPmalonyl-[acyl-carrier-protein] C-acyltransferase (decarboxylating), EC 2.3.1.41
   9-methyl-decanoyl-ACP + H+ + Malonyl-[acyl-carrier protein] -> 11-methyl-3-oxo-dodecanoyl-ACP + acyl carrier protein + CO2  (cytosol)
   Genes: g.2662.peg.2378 [g10] and g.2662.peg.2775 [g11]

23. 11-methyl-3-oxo-dodecanoyl-ACPNADP+ oxidoreductase, EC 1.1.1.100
   11-methyl-3-oxo-dodecanoyl-ACP + H+ + NADPH <-> 11-methyl-3-hydroxy-dodecanoyl-ACP + NADP+  (cytosol)
   Genes: g.2662.peg.644 [g6] or g.2662.peg.1977 [g7] or g.2662.peg.2779 [g8] or g.2662.peg.2904 [g9]

24. 11-methyl-3-hydroxy-dodecanoyl-ACP hydro-lyase, EC 4.2.1.59
   11-methyl-3-hydroxy-dodecanoyl-ACP -> 11-methyl-trans-dodec-2-enoyl-ACP + H2O  (cytosol)
   Genes: g.2662.peg.2053 [g4]

25. 11-methyl-trans-dodec-2-enoyl-ACPNAD+ oxidoreductase (A-specific), EC 1.3.1.9
   11-methyl-trans-dodec-2-enoyl-ACP + H+ + NADH -> 11-methyl-dodecanoyl-ACP + NAD+  (cytosol)

26. 11-methyl-dodecanoyl-ACPmalonyl-[acyl-carrier-protein] C-acyltransferase (decarboxylating), EC 2.3.1.41
   11-methyl-dodecanoyl-ACP + H+ + Malonyl-[acyl-carrier protein] -> 13-methyl-3-oxo-tetra-decanoyl-ACP + acyl carrier protein + CO2  (cytosol)
   Genes: g.2662.peg.2378 [g10] and g.2662.peg.2775 [g11]

27. 13-methyl-3-oxo-tetra-decanoyl-ACPNADP+ oxidoreductase, EC 1.1.1.100
   13-methyl-3-oxo-tetra-decanoyl-ACP + H+ + NADPH <-> 13-methyl-3-hydroxy-tetra-decanoyl-ACP + NADP+  (cytosol)
   Genes: g.2662.peg.644 [g6] or g.2662.peg.1977 [g7] or g.2662.peg.2779 [g8] or g.2662.peg.2904 [g9]

28. 13-methyl-3-hydroxy-tetra-decanoyl-ACP hydro-lyase, EC 4.2.1.59
   13-methyl-3-hydroxy-tetra-decanoyl-ACP -> 13-methyl-trans-tetra-dec-2-enoyl-ACP + H2O  (cytosol)
   Genes: g.2662.peg.2053 [g4]

29. 13-methyl-trans-tetra-dec-2-enoyl-ACPNAD+ oxidoreductase (A-specific), EC 1.3.1.9
   13-methyl-trans-tetra-dec-2-enoyl-ACP + H+ + NADH -> 13-methyl-tetra-decanoyl-ACP + NAD+  (cytosol)

30. 13-methyl-tetra-decanoyl-ACPmalonyl-[acyl-carrier-protein] C-acyltransferase (decarboxylating), EC 2.3.1.41
   13-methyl-tetra-decanoyl-ACP + H+ + Malonyl-[acyl-carrier protein] -> 15-methyl-3-oxo-hexa-decanoyl-ACP + acyl carrier protein + CO2  (cytosol)
   Genes: g.2662.peg.2378 [g10] and g.2662.peg.2775 [g11]

31. 15-methyl-3-oxo-hexa-decanoyl-ACPNADP+ oxidoreductase, EC 1.1.1.100
   15-methyl-3-oxo-hexa-decanoyl-ACP + H+ + NADPH <-> 15-methyl-3-hydroxy-hexa-decanoyl-ACP + NADP+  (cytosol)
   Genes: g.2662.peg.644 [g6] or g.2662.peg.1977 [g7] or g.2662.peg.2779 [g8] or g.2662.peg.2904 [g9]

32. 15-methyl-3-hydroxy-hexa-decanoyl-ACP hydro-lyase, EC 4.2.1.59
   15-methyl-3-hydroxy-hexa-decanoyl-ACP -> 15-methyl-trans-hexa-dec-2-enoyl-ACP + H2O  (cytosol)
   Genes: g.2662.peg.2053 [g4]

33. 15-methyl-trans-hexa-dec-2-enoyl-ACPNAD+ oxidoreductase (A-specific), EC 1.3.1.9
   15-methyl-trans-hexa-dec-2-enoyl-ACP + H+ + NADH -> 15-methyl-hexa-decanoyl-ACP + NAD+  (cytosol)

34. 4-methyl-3-oxo-hexanoyl-ACPmalonyl-[acyl-carrier-protein] C-acyltransferase (decarboxylating), EC 2.3.1.41
   2-methylbutanoyl-ACP,2-methylbutyryl-ACP + H+ + Malonyl-[acyl-carrier protein] -> 4-methyl-3-oxo-hexanoyl-ACP + acyl carrier protein + CO2  (cytosol)
   Genes: g.2662.peg.2378 [g10] and g.2662.peg.2775 [g11]

35. 4-methyl-3-oxo-hexanoyl-ACPNADP+ oxidoreductase, EC 1.1.1.100
   4-methyl-3-oxo-hexanoyl-ACP + H+ + NADPH <-> 4-methyl-3-hydroxy-hexanoyl-ACP + NADP+  (cytosol)
   Genes: g.2662.peg.644 [g6] or g.2662.peg.1977 [g7] or g.2662.peg.2779 [g8] or g.2662.peg.2904 [g9]

36. 4-methyl-3-hydroxy-hexanoyl-ACP hydro-lyase, EC 4.2.1.59
   4-methyl-3-hydroxy-hexanoyl-ACP -> 4-methyl-trans-hex-2-enoyl-ACP + H2O  (cytosol)
   Genes: g.2662.peg.2053 [g4]

37. 4-methyl-trans-hex-2-enoyl-ACPNAD+ oxidoreductase (A-specific), EC 1.3.1.9
   4-methyl-trans-hex-2-enoyl-ACP + H+ + NADH -> 4-methyl-hexanoyl-ACP + NAD+  (cytosol)

38. 4-methyl-hexanoyl-ACPmalonyl-[acyl-carrier-protein] C-acyltransferase (decarboxylating), EC 2.3.1.41
   4-methyl-hexanoyl-ACP + H+ + Malonyl-[acyl-carrier protein] -> 6-methyl-3-oxo-octanoyl-ACP + acyl carrier protein + CO2  (cytosol)
   Genes: g.2662.peg.2378 [g10] and g.2662.peg.2775 [g11]

39. 6-methyl-3-oxo-octanoyl-ACPNADP+ oxidoreductase, EC 1.1.1.100
   6-methyl-3-oxo-octanoyl-ACP + H+ + NADPH <-> 6-methyl-3-hydroxy-octanoyl-ACP + NADP+  (cytosol)
   Genes: g.2662.peg.644 [g6] or g.2662.peg.1977 [g7] or g.2662.peg.2779 [g8] or g.2662.peg.2904 [g9]

40. 6-methyl-3-hydroxy-octanoyl-ACP hydro-lyase, EC 4.2.1.59
   6-methyl-3-hydroxy-octanoyl-ACP -> 6-methyl-trans-oct-2-enoyl-ACP + H2O  (cytosol)
   Genes: g.2662.peg.2053 [g4]

41. 6mtoct2eACP[c][e]:nad[c]P+ oxidoreductase (A-specific), EC 1.3.1.10
   6-methyl-trans-oct-2-enoyl-ACP + H+ + NADPH -> 6-methyl-octanoyl-ACP + NADP+  (cytosol)

42. 6-methyl-octanoyl-ACPmalonyl-[acyl-carrier-protein] C-acyltransferase (decarboxylating), EC 2.3.1.41
   6-methyl-octanoyl-ACP + H+ + Malonyl-[acyl-carrier protein] -> 8-methyl-3-oxo-decanoyl-ACP + acyl carrier protein + CO2  (cytosol)
   Genes: g.2662.peg.2378 [g10] and g.2662.peg.2775 [g11]

43. 8-methyl-3-oxo-decanoyl-ACPNADP+ oxidoreductase, EC 1.1.1.100
   8-methyl-3-oxo-decanoyl-ACP + H+ + NADPH <-> 8-methyl-3-hydroxy-decanoyl-ACP + NADP+  (cytosol)
   Genes: g.2662.peg.644 [g6] or g.2662.peg.1977 [g7] or g.2662.peg.2779 [g8] or g.2662.peg.2904 [g9]

44. 8-methyl-3-hydroxy-decanoyl-ACP hydro-lyase, EC 4.2.1.59
   8-methyl-3-hydroxy-decanoyl-ACP -> 8-methyl-trans-dec-2-enoyl-ACP + H2O  (cytosol)
   Genes: g.2662.peg.2053 [g4]

45. 8mtdec2eACP[c][e]:nad[c]P+ oxidoreductase (A-specific), EC 1.3.1.10
   8-methyl-trans-dec-2-enoyl-ACP + H+ + NADPH -> 8-methyl-decanoyl-ACP + NADP+  (cytosol)

46. 8-methyl-decanoyl-ACPmalonyl-[acyl-carrier-protein] C-acyltransferase (decarboxylating), EC 2.3.1.41
   8-methyl-decanoyl-ACP + H+ + Malonyl-[acyl-carrier protein] -> 10-methyl-3-oxo-dodecanoyl-ACP + acyl carrier protein + CO2  (cytosol)
   Genes: g.2662.peg.2378 [g10] and g.2662.peg.2775 [g11]

47. 10-methyl-3-oxo-dodecanoyl-ACPNADP+ oxidoreductase, EC 1.1.1.100
   10-methyl-3-oxo-dodecanoyl-ACP + H+ + NADPH <-> 10-methyl-3-hydroxy-dodecanoyl-ACP + NADP+  (cytosol)
   Genes: g.2662.peg.644 [g6] or g.2662.peg.1977 [g7] or g.2662.peg.2779 [g8] or g.2662.peg.2904 [g9]

48. 10-methyl-3-hydroxy-dodecanoyl-ACP hydro-lyase, EC 4.2.1.59
   10-methyl-3-hydroxy-dodecanoyl-ACP -> 10-methyl-trans-dodec-2-enoyl-ACP + H2O  (cytosol)
   Genes: g.2662.peg.2053 [g4]

49. 10-methyl-trans-dodec-2-enoyl-ACPNAD+ oxidoreductase (A-specific), EC 1.3.1.9
   10-methyl-trans-dodec-2-enoyl-ACP + H+ + NADH -> 10-methyl-dodecanoyl-ACP + NAD+  (cytosol)

50. 10-methyl-dodecanoyl-ACPmalonyl-[acyl-carrier-protein] C-acyltransferase (decarboxylating), EC 2.3.1.41
   10-methyl-dodecanoyl-ACP + H+ + Malonyl-[acyl-carrier protein] -> 12-methyl-3-oxo-tetra-decanoyl-ACP + acyl carrier protein + CO2  (cytosol)
   Genes: g.2662.peg.2378 [g10] and g.2662.peg.2775 [g11]

51. 12-methyl-3-oxo-tetra-decanoyl-ACPNADP+ oxidoreductase, EC 1.1.1.100
   12-methyl-3-oxo-tetra-decanoyl-ACP + H+ + NADPH <-> 12-methyl-3-hydroxy-tetra-decanoyl-ACP + NADP+  (cytosol)
   Genes: g.2662.peg.644 [g6] or g.2662.peg.1977 [g7] or g.2662.peg.2779 [g8] or g.2662.peg.2904 [g9]

52. 12-methyl-3-hydroxy-tetra-decanoyl-ACP hydro-lyase, EC 4.2.1.59
   12-methyl-3-hydroxy-tetra-decanoyl-ACP -> 12-methyl-trans-tetra-dec-2-enoyl-ACP + H2O  (cytosol)
   Genes: g.2662.peg.2053 [g4]

53. 12-methyl-trans-tetra-dec-2-enoyl-ACPNAD+ oxidoreductase (A-specific), EC 1.3.1.9
   12-methyl-trans-tetra-dec-2-enoyl-ACP + H+ + NADH -> 12-methyl-tetra-decanoyl-ACP + NAD+  (cytosol)

54. 12-methyl-tetra-decanoyl-ACPmalonyl-[acyl-carrier-protein] C-acyltransferase (decarboxylating), EC 2.3.1.41
   12-methyl-tetra-decanoyl-ACP + H+ + Malonyl-[acyl-carrier protein] -> 14-methyl-3-oxo-hexa-decanoyl-ACP + acyl carrier protein + CO2  (cytosol)
   Genes: g.2662.peg.2378 [g10] and g.2662.peg.2775 [g11]

55. 14-methyl-3-oxo-hexa-decanoyl-ACPNADP+ oxidoreductase, EC 1.1.1.100
   14-methyl-3-oxo-hexa-decanoyl-ACP + H+ + NADPH <-> 14-methyl-3-hydroxy-hexa-decanoyl-ACP + NADP+  (cytosol)
   Genes: g.2662.peg.644 [g6] or g.2662.peg.1977 [g7] or g.2662.peg.2779 [g8] or g.2662.peg.2904 [g9]

56. 14-methyl-3-hydroxy-hexa-decanoyl-ACP hydro-lyase, EC 4.2.1.59
   14-methyl-3-hydroxy-hexa-decanoyl-ACP -> 14-methyl-trans-hexa-dec-2-enoyl-ACP + H2O  (cytosol)
   Genes: g.2662.peg.2053 [g4]

57. 14-methyl-trans-hexa-dec-2-enoyl-ACPNAD+ oxidoreductase (A-specific), EC 1.3.1.9
   14-methyl-trans-hexa-dec-2-enoyl-ACP + H+ + NADH -> 14-methyl-hexa-decanoyl-ACP + NAD+  (cytosol)

58. 4-methyl-pentanoyl-ACPmalonyl-[acyl-carrier-protein] C-acyltransferase (decarboxylating), EC 2.3.1.41
   4-methyl-pentanoyl-ACP + H+ + Malonyl-[acyl-carrier protein] -> 6-methyl-3-oxo-heptanoyl-ACP + acyl carrier protein + CO2  (cytosol)
   Genes: g.2662.peg.2378 [g10] and g.2662.peg.2775 [g11]

59. 6-methyl-3-oxo-heptanoyl-ACPNADP+ oxidoreductase, EC 1.1.1.100
   6-methyl-3-oxo-heptanoyl-ACP + H+ + NADPH <-> 6-methyl-3-hydroxy-heptanoyl-ACP + NADP+  (cytosol)
   Genes: g.2662.peg.644 [g6] or g.2662.peg.1977 [g7] or g.2662.peg.2779 [g8] or g.2662.peg.2904 [g9]

60. 6-methyl-3-hydroxy-heptanoyl-ACP hydro-lyase, EC 4.2.1.59
   6-methyl-3-hydroxy-heptanoyl-ACP -> 6-methyl-trans-hept-2-enoyl-ACP + H2O  (cytosol)
   Genes: g.2662.peg.2053 [g4]

61. 6-methyl-heptanoyl-ACPmalonyl-[acyl-carrier-protein] C-acyltransferase (decarboxylating), EC 2.3.1.41
   6-methyl-heptanoyl-ACP + H+ + Malonyl-[acyl-carrier protein] -> 8-methyl-3-oxo-nonanoyl-ACP + acyl carrier protein + CO2  (cytosol)
   Genes: g.2662.peg.2378 [g10] and g.2662.peg.2775 [g11]

62. 8-methyl-3-oxo-nonanoyl-ACPNADP+ oxidoreductase, EC 1.1.1.100
   8-methyl-3-oxo-nonanoyl-ACP + H+ + NADPH <-> 8-methyl-3-hydroxy-nonanoyl-ACP + NADP+  (cytosol)
   Genes: g.2662.peg.644 [g6] or g.2662.peg.1977 [g7] or g.2662.peg.2779 [g8] or g.2662.peg.2904 [g9]

63. 8-methyl-3-hydroxy-nonanoyl-ACP hydro-lyase, EC 4.2.1.59
   8-methyl-3-hydroxy-nonanoyl-ACP -> 8-methyl-trans-non-2-enoyl-ACP + H2O  (cytosol)
   Genes: g.2662.peg.2053 [g4]

64. 8-methyl-nonanoyl-ACPmalonyl-[acyl-carrier-protein] C-acyltransferase (decarboxylating), EC 2.3.1.41
   8-methyl-nonanoyl-ACP + H+ + Malonyl-[acyl-carrier protein] -> 10-methyl-3-oxo-undecanoyl-ACP + acyl carrier protein + CO2  (cytosol)
   Genes: g.2662.peg.2378 [g10] and g.2662.peg.2775 [g11]

65. 10-methyl-3-oxo-undecanoyl-ACPNADP+ oxidoreductase, EC 1.1.1.100
   10-methyl-3-oxo-undecanoyl-ACP + H+ + NADPH <-> 10-methyl-3-hydroxy-undecanoyl-ACP + NADP+  (cytosol)
   Genes: g.2662.peg.644 [g6] or g.2662.peg.1977 [g7] or g.2662.peg.2779 [g8] or g.2662.peg.2904 [g9]

66. 10-methyl-3-hydroxy-undecanoyl-ACP hydro-lyase, EC 4.2.1.59
   10-methyl-3-hydroxy-undecanoyl-ACP -> 10-methyl-trans-undec-2-enoyl-ACP + H2O  (cytosol)
   Genes: g.2662.peg.2053 [g4]

67. 3-hydroxyacyl-CoA ((R)-3-hydroxybutanoyl-CoA), EC 4.2.1.55
   (R)-3-hydroxybutanoyl-CoA(4-) <-> crotonoyl-CoA(4-) + H2O  (cytosol)
   Genes: g.2662.peg.42 [g338]

68. fatty-acid--CoA ligase (ANTEISO15), EC 6.2.1.3
   ATP + CoA + Fatty acid (Anteiso-C15:0) <-> fa4coa,Anteiso-C15:0 CoA Anteisopentadecanoyl-CoA + AMP + Diphosphate  (cytosol)
   Genes: g.2662.peg.3491 [g23]

69. fatty-acid--CoA ligase (ANTEISO17), EC 6.2.1.3
   ATP + CoA + Fatty acid (Anteiso-C17:0) <-> fa12coa,Anteiso-C17:0 CoA Anteisoheptadecanoyl-CoA + AMP + Diphosphate  (cytosol)
   Genes: g.2662.peg.3491 [g23]

70. fatty-acid--CoA ligase (ISO14), EC 6.2.1.3
   ATP + CoA + Fatty acid (Iso-C14:0) <-> AMP + fa1coa,Iso-C14:0 CoA Isotetradecanoyl-CoA + Diphosphate  (cytosol)
   Genes: g.2662.peg.3491 [g23]

71. fatty-acid--CoA ligase (ISO15), EC 6.2.1.3
   ATP + CoA + Fatty acid (Iso-C15:0) <-> AMP + fa3coa,Iso-C15:0 CoA Isopentadecanoyl-CoA + Diphosphate  (cytosol)
   Genes: g.2662.peg.3491 [g23]

72. fatty-acid--CoA ligase (ISO16), EC 6.2.1.3
   ATP + CoA + Fatty acid (iso-C16:0) <-> AMP + fa6coa,Iso-C16:0 CoA Isohexadecanoyl-CoA + Diphosphate  (cytosol)
   Genes: g.2662.peg.3491 [g23]

73. fatty-acid--CoA ligase (ISO17), EC 6.2.1.3
   ATP + CoA + Fatty acid (Iso-C17:0) <-> AMP + fa11coa, Iso-C17:0 CoA Isoheptadecanoyl-CoA + Diphosphate  (cytosol)
   Genes: g.2662.peg.3491 [g23]

74. 3-hydroxy-palmetoyl-ACP synthesis, EC 2.3.1.41
   2 H+ + Malonyl-[acyl-carrier protein] + Myristoyl-ACP (n-C14:0ACP) + NADPH -> R-3-hydroxypalmitoyl-[acyl-carrier protein] + acyl carrier protein + CO2 + NADP+  (cytosol)